One subsystem of Oscillatoria-nigro-viridis (paromita98/RECONSTRUCTION-OF-GENOME-SCALE-METABOLIC-MODEL), a genome-scale metabolic model of an organism or community that the file does not name: 8 reactions and 3 genes.

1. Prostaglandin H2:oxygen oxidoreductase, EC 1.14.99.1
   O2 + 2 Prostaglandin H2 => 2 PGG2  (cytosol)
   Genes: NC_019729_1_5071146_5069515

2. Arachidonate:oxygen oxidoreductase, EC 1.14.99.1
   2 O2 + Arachidonate <=> PGG2  (cytosol)
   Genes: NC_019729_1_5071146_5069515

3. Arachidonate:oxygen 15-oxidoreductase, EC 1.13.11.33
   O2 + Arachidonate => 15(S)-HPETE  (cytosol)
   Genes: NC_019729_1_5997740_5999464

4. Arachidonate:oxygen 5-oxidoreductase, EC 1.13.11.34
   O2 + Arachidonate => 5(S)-HPETE  (cytosol)
   Genes: NC_019729_1_5997995_5999464

5. arachidonate:oxygen 5-oxidoreductase, EC 1.13.11.34
   5(S)-HPETE => H2O + LTA4  (cytosol)
   Genes: NC_019729_1_5997995_5999464

6. arachidonate:oxygen 12-oxidoreductase, EC 1.13.11.31
   O2 + Arachidonate => 12(S)-HPETE  (cytosol)

7. Linoleate:oxygen 13-oxidoreductase, EC 1.13.11.12
   O2 + Linoleate => 13(S)-HPODE  (cytosol)
   Genes: NC_019729_1_5997740_5999464

8. Arachidonate 5-lipoxygenase, EC 1.13.11.34
   O2 + Arachidonate => H2O + LTA4  (cytosol)
   Genes: NC_019729_1_5997995_5999464

Subsystem: icosapentaenoate metabolites biosynthesis